Arnold2014_fum2_Cold_Loopless_tpt2 (HAHerrmann/FluxSamplingCol0Fum2): pyrophosphate recycling
Organism: Arabidopsis thaliana
3 reactions and 9 genes.

- H2O, water + Diphosphate, Pyrophosphate → 2 Orthophosphate in the chloroplast. inorganic PPiase (EC 3.6.1.1), encoded by PPa6 [AT5G09650].
- H2O, water + Diphosphate, Pyrophosphate → H+, proton + 2 Orthophosphate in the cytosol. inorganic PPiase (EC 3.6.1.1), encoded by PPa3 [AT2G46860] or PPa1 [AT1G01050] or PPa4 [AT3G53620] or PPa2 [AT2G18230]. Closed in the default model.
- Fructose 6-phosphate + Diphosphate, Pyrophosphate ⇌ H+, proton + Orthophosphate + Fructose 1,6-bisphosphate in the cytosol. PPi-dep.  Phosphofructokinase (EC 2.7.1.90), encoded by AT1G20950 or AT1G76550 or AT1G12000 or MEE51 [AT4G04040].

Genes: PPa6, PPa3, PPa1, PPa4, PPa2, AT1G20950, AT1G76550, AT1G12000, MEE51